Gut microbiome atlas model msp_0763: Peptidoglycan biosynthesis
Organism: Oscillibacter sp. ER4 / Firmicutes bacterium CAG:129 59 24 (metagenomic species pangenome msp_0763)
9 reactions.
The model file names no subsystems; reactions are grouped by the subsystem or pathway that their identifiers have in BiGG, VMH, KEGG or MetaCyc, so a group may be only a fragment of its pathway.

1. UDP-N-acetylmuramoyl-L-alanyl-D-glutamyl-L-lysine:alanyl-D-alanine, EC 6.3.2.10
   ATP + Ala-Ala + UDP-N-acetylmuramoyl-L-alanyl-D-glutamyl-L-lysine -> ADP + Phosphate + H+ + UDP-N-acetylmuramoyl-L-alanyl-D-glutamyl-L-lysyl-D-alanyl-D-alanine  (cytosol)

2. UDP-N-acetylmuramoyl-L-alanyl-D-glutamyl-L-lysine:alanyl-D-alanine, EC 6.3.2.10
   ATP + Ala-Ala + UDP-N-acetylmuramoyl-L-alanyl-gamma-D-glutamyl-L-lysine -> ADP + Phosphate + H+ + UDPMurAc(oyl-L-Ala-D-gamma-Glu-L-Lys-D-Ala-D-Ala)  (cytosol)

3. UDPMurAc(oyl-L-Ala-D-gamma-Glu-L-Lys-D-Ala-D-Ala):undecaprenyl-, EC 2.7.8.13
   Undecaprenylphosphate + UDPMurAc(oyl-L-Ala-D-gamma-Glu-L-Lys-D-Ala-D-Ala) <-> UMP + MurAc(oyl-L-Ala-D-gamma-Glu-L-Lys-D-Ala-D-Ala)-diphospho- undecaprenol  (cytosol)

4. UDPMurAc(oyl-L-Ala-D-gamma-Glu-L-Lys-D-Ala-D-Ala):undecaprenyl-, EC 2.7.8.13
   Undecaprenylphosphate + UDP-N-acetylmuramoyl-L-alanyl-D-glutamyl-6-carboxy-L-lysyl-D-alanyl- D-alanine <-> UMP + Undecaprenyl-diphospho-N-acetylmuramoyl-L-alanyl-D-glutamyl-meso-2-6-diaminopimeloyl-D-alanyl-D-alanine  (cytosol)

5. UDP-N-acetylglucosamine-N-acetylmuramyl-(pentapeptide)pyrophosphoryl-undecaprenol N-acetylglucosamine transferase, EC 2.4.1.227
   UDP-N-acetylglucosamine + Undecaprenyl-diphospho-N-acetylmuramoyl-L-alanyl-D-glutamyl-meso-2-6-diaminopimeloyl-D-alanyl-D-alanine <-> UDP + Undecaprenyl-diphospho-N-acetylmuramoyl--N-acetylglucosamine-L-ala-D-glu-meso-2-6-diaminopimeloyl-D-ala-D-ala  (cytosol)

6. UDP-N-acetylglucosamine-N-acetylmuramyl-(pentapeptide)pyrophosphoryl-undecaprenol N-acetylglucosamine transferase, EC 2.4.1.227
   UDP-N-acetylglucosamine + MurAc(oyl-L-Ala-D-gamma-Glu-L-Lys-D-Ala-D-Ala)-diphospho- undecaprenol <-> UDP + Undecaprenyl-diphospho-N-acetylmuramoyl-(N-acetylglucosamine)-L-alanyl-gamma-D-glutamyl-L-lysyl-D-alanyl-D-alanine  (cytosol)

7. Undecaprenyl-diphospho-N-acetylmuramoyl-(N-acetylglucosamine)-, EC 6.3.1.2
   ATP + NH3 + Undecaprenyl-diphospho-N-acetylmuramoyl-(N-acetylglucosamine)-L-alanyl-gamma-D-glutamyl-L-lysyl-D-alanyl-D-alanine -> ADP + Phosphate + H+ + Undecaprenyl-diphospho-N-acetylmuramoyl-(N-acetylglucosamine)-L-alanyl-D-isoglutaminyl-L-lysyl-D-alanyl-D-alanine  (cytosol)

8. ATP:undecaprenol phosphotransferase, EC 2.7.1.66
   ATP + Undecaprenol -> ADP + Undecaprenylphosphate  (cytosol)

9. Undecaprenyl-diphosphate phosphohydrolase, EC 3.6.1.27
   H2O + Bactoprenyl diphosphate -> Phosphate + H+ + Undecaprenylphosphate  (cytosol)